Organism: Homo sapiens

Associated metabolites:
TG(16:1(9Z)/16:1(9Z)/20:4(8Z,11Z,14Z,17Z)) (PMID 22342675); TG(16:1(9Z)/16:1(9Z)/20:5(5Z,8Z,11Z,14Z,17Z)) (PMID 22342675); TG(16:1(9Z)/16:1(9Z)/22:5(7Z,10Z,13Z,16Z,19Z)) (PMID 22342675); TG(16:1(9Z)/16:1(9Z)/22:6(4Z,7Z,10Z,13Z,16Z,19Z)) (PMID 22342675); TG(16:1(9Z)/16:1(9Z)/O-18:0) (PMID 22342675); TG(16:1(9Z)/18:1(11Z)/16:1(9Z)) (PMID 22342675); TG(16:1(9Z)/18:1(11Z)/18:1(11Z)) (PMID 22342675); TG(16:1(9Z)/18:1(11Z)/18:1(9Z)) (PMID 22342675); TG(16:1(9Z)/18:1(11Z)/20:1(11Z)) (PMID 22342675); TG(16:1(9Z)/18:1(11Z)/20:3(5Z,8Z,11Z)) (PMID 22342675); TG(16:1(9Z)/18:1(11Z)/22:1(13Z)) (PMID 22342675); TG(16:1(9Z)/18:1(11Z)/24:1(15Z)) (PMID 22342675); TG(16:1(9Z)/18:1(11Z)/18:2(9Z,12Z)) (PMID 22342675); TG(16:1(9Z)/18:1(11Z)/18:3(6Z,9Z,12Z)) (PMID 22342675); TG(16:1(9Z)/18:1(11Z)/20:2n6) (PMID 22342675); TG(16:1(9Z)/18:1(11Z)/20:3n6) (PMID 22342675); TG(16:1(9Z)/18:1(11Z)/20:4(5Z,8Z,11Z,14Z)) (PMID 22342675); TG(16:1(9Z)/18:1(11Z)/22:2(13Z,16Z)) (PMID 22342675); TG(16:1(9Z)/18:1(11Z)/22:4(7Z,10Z,13Z,16Z)) (PMID 22342675); TG(16:1(9Z)/18:1(11Z)/22:5(4Z,7Z,10Z,13Z,16Z)) (PMID 22342675); TG(16:1(9Z)/18:1(11Z)/18:3(9Z,12Z,15Z)) (PMID 22342675); TG(16:1(9Z)/18:1(11Z)/18:4(6Z,9Z,12Z,15Z)) (PMID 22342675); TG(16:1(9Z)/18:1(11Z)/20:4(8Z,11Z,14Z,17Z)) (PMID 22342675); TG(16:1(9Z)/18:1(11Z)/20:5(5Z,8Z,11Z,14Z,17Z)) (PMID 22342675); TG(16:1(9Z)/18:1(11Z)/22:5(7Z,10Z,13Z,16Z,19Z)) (PMID 22342675); TG(16:1(9Z)/18:1(11Z)/22:6(4Z,7Z,10Z,13Z,16Z,19Z)) (PMID 22342675); TG(16:1(9Z)/18:1(11Z)/O-18:0) (PMID 22342675); TG(16:1(9Z)/18:1(9Z)/16:1(9Z)) (PMID 22342675); TG(16:1(9Z)/18:1(9Z)/18:1(11Z)) (PMID 22342675); TG(16:1(9Z)/18:1(9Z)/20:3(5Z,8Z,11Z)) (PMID 22342675); TG(16:1(9Z)/18:1(9Z)/22:1(13Z)) (PMID 22342675); TG(16:1(9Z)/18:1(9Z)/24:1(15Z)) (PMID 22342675); TG(16:1(9Z)/18:1(9Z)/18:3(6Z,9Z,12Z)) (PMID 22342675); TG(16:1(9Z)/18:1(9Z)/20:2n6) (PMID 22342675); TG(16:1(9Z)/18:1(9Z)/20:3n6) (PMID 22342675); TG(16:1(9Z)/18:1(9Z)/22:2(13Z,16Z)) (PMID 22342675); TG(16:1(9Z)/18:1(9Z)/22:4(7Z,10Z,13Z,16Z)) (PMID 22342675); TG(16:1(9Z)/18:1(9Z)/22:5(4Z,7Z,10Z,13Z,16Z)) (PMID 22342675); TG(16:1(9Z)/18:1(9Z)/18:3(9Z,12Z,15Z)) (PMID 22342675); TG(16:1(9Z)/18:1(9Z)/18:4(6Z,9Z,12Z,15Z)) (PMID 22342675); TG(16:1(9Z)/18:1(9Z)/20:4(8Z,11Z,14Z,17Z)) (PMID 22342675); TG(16:1(9Z)/18:1(9Z)/20:5(5Z,8Z,11Z,14Z,17Z)) (PMID 22342675); TG(16:1(9Z)/18:1(9Z)/22:5(7Z,10Z,13Z,16Z,19Z)) (PMID 22342675); TG(16:1(9Z)/18:1(9Z)/22:6(4Z,7Z,10Z,13Z,16Z,19Z)) (PMID 22342675); TG(16:1(9Z)/18:1(9Z)/O-18:0) (PMID 22342675); TG(16:1(9Z)/20:1(11Z)/16:1(9Z)) (PMID 22342675); TG(16:1(9Z)/20:1(11Z)/18:1(11Z)) (PMID 22342675); TG(16:1(9Z)/20:1(11Z)/18:1(9Z)) (PMID 22342675); TG(16:1(9Z)/20:1(11Z)/20:3(5Z,8Z,11Z)) (PMID 22342675); TG(16:1(9Z)/20:1(11Z)/22:1(13Z)) (PMID 22342675); TG(16:1(9Z)/20:1(11Z)/24:1(15Z)) (PMID 22342675); TG(16:1(9Z)/20:1(11Z)/18:2(9Z,12Z)) (PMID 22342675); TG(16:1(9Z)/20:1(11Z)/18:3(6Z,9Z,12Z)) (PMID 22342675); TG(16:1(9Z)/20:1(11Z)/20:2n6) (PMID 22342675); TG(16:1(9Z)/20:1(11Z)/20:3n6) (PMID 22342675); TG(16:1(9Z)/20:1(11Z)/22:2(13Z,16Z)) (PMID 22342675); TG(16:1(9Z)/20:1(11Z)/22:4(7Z,10Z,13Z,16Z)) (PMID 22342675); TG(16:1(9Z)/20:1(11Z)/22:5(4Z,7Z,10Z,13Z,16Z)) (PMID 22342675); TG(16:1(9Z)/20:1(11Z)/18:3(9Z,12Z,15Z)) (PMID 22342675); TG(16:1(9Z)/20:1(11Z)/18:4(6Z,9Z,12Z,15Z)) (PMID 22342675); TG(16:1(9Z)/20:1(11Z)/20:4(8Z,11Z,14Z,17Z)) (PMID 22342675); TG(16:1(9Z)/20:1(11Z)/20:5(5Z,8Z,11Z,14Z,17Z)) (PMID 22342675); TG(16:1(9Z)/20:1(11Z)/22:5(7Z,10Z,13Z,16Z,19Z)) (PMID 22342675); TG(16:1(9Z)/20:1(11Z)/22:6(4Z,7Z,10Z,13Z,16Z,19Z)) (PMID 22342675); TG(16:1(9Z)/20:1(11Z)/O-18:0) (PMID 22342675); TG(16:1(9Z)/20:3(5Z,8Z,11Z)/16:1(9Z)) (PMID 22342675); TG(16:1(9Z)/20:3(5Z,8Z,11Z)/18:1(11Z)) (PMID 22342675); TG(16:1(9Z)/20:3(5Z,8Z,11Z)/18:1(9Z)) (PMID 22342675); TG(16:1(9Z)/20:3(5Z,8Z,11Z)/20:1(11Z)) (PMID 22342675); TG(16:1(9Z)/20:3(5Z,8Z,11Z)/20:3(5Z,8Z,11Z)) (PMID 22342675); TG(16:1(9Z)/20:3(5Z,8Z,11Z)/22:1(13Z)) (PMID 22342675); TG(16:1(9Z)/20:3(5Z,8Z,11Z)/24:1(15Z)) (PMID 22342675); TG(16:1(9Z)/20:3(5Z,8Z,11Z)/18:2(9Z,12Z)) (PMID 22342675); TG(16:1(9Z)/20:3(5Z,8Z,11Z)/18:3(6Z,9Z,12Z)) (PMID 22342675); TG(16:1(9Z)/20:3(5Z,8Z,11Z)/20:2n6) (PMID 22342675); TG(16:1(9Z)/20:3(5Z,8Z,11Z)/20:3n6) (PMID 22342675); TG(16:1(9Z)/20:3(5Z,8Z,11Z)/20:4(5Z,8Z,11Z,14Z)) (PMID 22342675); TG(16:1(9Z)/20:3(5Z,8Z,11Z)/22:2(13Z,16Z)) (PMID 22342675); TG(16:1(9Z)/20:3(5Z,8Z,11Z)/22:4(7Z,10Z,13Z,16Z)) (PMID 22342675); TG(16:1(9Z)/20:3(5Z,8Z,11Z)/22:5(4Z,7Z,10Z,13Z,16Z)) (PMID 22342675); TG(16:1(9Z)/20:3(5Z,8Z,11Z)/18:3(9Z,12Z,15Z)) (PMID 22342675); TG(16:1(9Z)/20:3(5Z,8Z,11Z)/18:4(6Z,9Z,12Z,15Z)) (PMID 22342675); TG(16:1(9Z)/20:3(5Z,8Z,11Z)/20:4(8Z,11Z,14Z,17Z)) (PMID 22342675); TG(16:1(9Z)/20:3(5Z,8Z,11Z)/20:5(5Z,8Z,11Z,14Z,17Z)) (PMID 22342675); TG(16:1(9Z)/20:3(5Z,8Z,11Z)/22:5(7Z,10Z,13Z,16Z,19Z)) (PMID 22342675); TG(16:1(9Z)/20:3(5Z,8Z,11Z)/22:6(4Z,7Z,10Z,13Z,16Z,19Z)) (PMID 22342675); TG(16:1(9Z)/20:3(5Z,8Z,11Z)/O-18:0) (PMID 22342675); TG(16:1(9Z)/22:1(13Z)/16:1(9Z)) (PMID 22342675); TG(16:1(9Z)/22:1(13Z)/18:1(11Z)) (PMID 22342675); TG(16:1(9Z)/22:1(13Z)/18:1(9Z)) (PMID 22342675); TG(16:1(9Z)/22:1(13Z)/20:1(11Z)) (PMID 22342675); TG(16:1(9Z)/22:1(13Z)/20:3(5Z,8Z,11Z)) (PMID 22342675); TG(16:1(9Z)/22:1(13Z)/22:1(13Z)) (PMID 22342675); TG(16:1(9Z)/22:1(13Z)/24:1(15Z)) (PMID 22342675); TG(16:1(9Z)/22:1(13Z)/18:2(9Z,12Z)) (PMID 22342675); TG(16:1(9Z)/22:1(13Z)/18:3(6Z,9Z,12Z)) (PMID 22342675); TG(16:1(9Z)/22:1(13Z)/20:2n6) (PMID 22342675); TG(16:1(9Z)/22:1(13Z)/20:3n6) (PMID 22342675); TG(16:1(9Z)/22:1(13Z)/20:4(5Z,8Z,11Z,14Z)) (PMID 22342675); TG(16:1(9Z)/22:1(13Z)/22:2(13Z,16Z)) (PMID 22342675); TG(16:1(9Z)/22:1(13Z)/22:4(7Z,10Z,13Z,16Z)) (PMID 22342675); TG(16:1(9Z)/22:1(13Z)/22:5(4Z,7Z,10Z,13Z,16Z)) (PMID 22342675); TG(16:1(9Z)/22:1(13Z)/18:3(9Z,12Z,15Z)) (PMID 22342675); TG(16:1(9Z)/22:1(13Z)/18:4(6Z,9Z,12Z,15Z)) (PMID 22342675); TG(16:1(9Z)/22:1(13Z)/20:4(8Z,11Z,14Z,17Z)) (PMID 22342675); TG(16:1(9Z)/22:1(13Z)/20:5(5Z,8Z,11Z,14Z,17Z)) (PMID 22342675); TG(16:1(9Z)/22:1(13Z)/22:5(7Z,10Z,13Z,16Z,19Z)) (PMID 22342675); TG(16:1(9Z)/22:1(13Z)/22:6(4Z,7Z,10Z,13Z,16Z,19Z)) (PMID 22342675); TG(16:1(9Z)/22:1(13Z)/O-18:0) (PMID 22342675); TG(16:1(9Z)/24:1(15Z)/16:1(9Z)) (PMID 22342675); TG(16:1(9Z)/24:1(15Z)/18:1(11Z)) (PMID 22342675); TG(16:1(9Z)/24:1(15Z)/18:1(9Z)) (PMID 22342675); TG(16:1(9Z)/24:1(15Z)/20:1(11Z)) (PMID 22342675); TG(16:1(9Z)/24:1(15Z)/20:3(5Z,8Z,11Z)) (PMID 22342675); TG(16:1(9Z)/24:1(15Z)/22:1(13Z)) (PMID 22342675); TG(16:1(9Z)/24:1(15Z)/24:1(15Z)) (PMID 22342675); TG(16:1(9Z)/24:1(15Z)/18:2(9Z,12Z)) (PMID 22342675); TG(16:1(9Z)/24:1(15Z)/18:3(6Z,9Z,12Z)) (PMID 22342675); TG(16:1(9Z)/24:1(15Z)/20:2n6) (PMID 22342675); TG(16:1(9Z)/24:1(15Z)/20:3n6) (PMID 22342675); TG(16:1(9Z)/24:1(15Z)/20:4(5Z,8Z,11Z,14Z)) (PMID 22342675); TG(16:1(9Z)/24:1(15Z)/22:2(13Z,16Z)) (PMID 22342675); TG(16:1(9Z)/24:1(15Z)/22:4(7Z,10Z,13Z,16Z)) (PMID 22342675); TG(16:1(9Z)/24:1(15Z)/22:5(4Z,7Z,10Z,13Z,16Z)) (PMID 22342675); TG(16:1(9Z)/24:1(15Z)/18:3(9Z,12Z,15Z)) (PMID 22342675); TG(16:1(9Z)/24:1(15Z)/18:4(6Z,9Z,12Z,15Z)) (PMID 22342675); TG(16:1(9Z)/24:1(15Z)/20:4(8Z,11Z,14Z,17Z)) (PMID 22342675); TG(16:1(9Z)/24:1(15Z)/20:5(5Z,8Z,11Z,14Z,17Z)) (PMID 22342675); TG(16:1(9Z)/24:1(15Z)/22:5(7Z,10Z,13Z,16Z,19Z)) (PMID 22342675); TG(16:1(9Z)/24:1(15Z)/22:6(4Z,7Z,10Z,13Z,16Z,19Z)) (PMID 22342675); TG(16:1(9Z)/24:1(15Z)/O-18:0) (PMID 22342675); TG(16:1(9Z)/18:2(9Z,12Z)/16:1(9Z)) (PMID 22342675); TG(16:1(9Z)/18:2(9Z,12Z)/18:1(11Z)) (PMID 22342675); TG(16:1(9Z)/18:2(9Z,12Z)/18:1(9Z)) (PMID 22342675); TG(16:1(9Z)/18:2(9Z,12Z)/20:3(5Z,8Z,11Z)) (PMID 22342675); TG(16:1(9Z)/18:2(9Z,12Z)/22:1(13Z)) (PMID 22342675); TG(16:1(9Z)/18:2(9Z,12Z)/24:1(15Z)) (PMID 22342675); TG(16:1(9Z)/18:2(9Z,12Z)/18:3(6Z,9Z,12Z)) (PMID 22342675); TG(16:1(9Z)/18:2(9Z,12Z)/20:2n6) (PMID 22342675); TG(16:1(9Z)/18:2(9Z,12Z)/20:3n6) (PMID 22342675); TG(16:1(9Z)/18:2(9Z,12Z)/22:2(13Z,16Z)) (PMID 22342675); TG(16:1(9Z)/18:2(9Z,12Z)/22:4(7Z,10Z,13Z,16Z)) (PMID 22342675); TG(16:1(9Z)/18:2(9Z,12Z)/22:5(4Z,7Z,10Z,13Z,16Z)) (PMID 22342675); TG(16:1(9Z)/18:2(9Z,12Z)/18:3(9Z,12Z,15Z)) (PMID 22342675); TG(16:1(9Z)/18:2(9Z,12Z)/18:4(6Z,9Z,12Z,15Z)) (PMID 22342675); TG(16:1(9Z)/18:2(9Z,12Z)/20:4(8Z,11Z,14Z,17Z)) (PMID 22342675); TG(16:1(9Z)/18:2(9Z,12Z)/20:5(5Z,8Z,11Z,14Z,17Z)) (PMID 22342675); TG(16:1(9Z)/18:2(9Z,12Z)/22:5(7Z,10Z,13Z,16Z,19Z)) (PMID 22342675); TG(16:1(9Z)/18:2(9Z,12Z)/22:6(4Z,7Z,10Z,13Z,16Z,19Z)) (PMID 22342675); TG(16:1(9Z)/18:2(9Z,12Z)/O-18:0) (PMID 22342675); TG(16:1(9Z)/18:3(6Z,9Z,12Z)/16:1(9Z)) (PMID 22342675); TG(16:1(9Z)/18:3(6Z,9Z,12Z)/18:1(11Z)) (PMID 22342675); TG(16:1(9Z)/18:3(6Z,9Z,12Z)/18:1(9Z)) (PMID 22342675); TG(16:1(9Z)/18:3(6Z,9Z,12Z)/20:1(11Z)) (PMID 22342675); TG(16:1(9Z)/18:3(6Z,9Z,12Z)/20:3(5Z,8Z,11Z)) (PMID 22342675); TG(16:1(9Z)/18:3(6Z,9Z,12Z)/22:1(13Z)) (PMID 22342675); TG(16:1(9Z)/18:3(6Z,9Z,12Z)/24:1(15Z)) (PMID 22342675); TG(16:1(9Z)/18:3(6Z,9Z,12Z)/18:2(9Z,12Z)) (PMID 22342675); TG(16:1(9Z)/18:3(6Z,9Z,12Z)/18:3(6Z,9Z,12Z)) (PMID 22342675); TG(16:1(9Z)/18:3(6Z,9Z,12Z)/20:2n6) (PMID 22342675); TG(16:1(9Z)/18:3(6Z,9Z,12Z)/20:3n6) (PMID 22342675); TG(16:1(9Z)/18:3(6Z,9Z,12Z)/20:4(5Z,8Z,11Z,14Z)) (PMID 22342675); TG(16:1(9Z)/18:3(6Z,9Z,12Z)/22:2(13Z,16Z)) (PMID 22342675); TG(16:1(9Z)/18:3(6Z,9Z,12Z)/22:4(7Z,10Z,13Z,16Z)) (PMID 22342675); TG(16:1(9Z)/18:3(6Z,9Z,12Z)/22:5(4Z,7Z,10Z,13Z,16Z)) (PMID 22342675); TG(16:1(9Z)/18:3(6Z,9Z,12Z)/18:3(9Z,12Z,15Z)) (PMID 22342675); TG(16:1(9Z)/18:3(6Z,9Z,12Z)/18:4(6Z,9Z,12Z,15Z)) (PMID 22342675); TG(16:1(9Z)/18:3(6Z,9Z,12Z)/20:4(8Z,11Z,14Z,17Z)) (PMID 22342675); TG(16:1(9Z)/18:3(6Z,9Z,12Z)/20:5(5Z,8Z,11Z,14Z,17Z)) (PMID 22342675); TG(16:1(9Z)/18:3(6Z,9Z,12Z)/22:5(7Z,10Z,13Z,16Z,19Z)) (PMID 22342675); TG(16:1(9Z)/18:3(6Z,9Z,12Z)/22:6(4Z,7Z,10Z,13Z,16Z,19Z)) (PMID 22342675); TG(16:1(9Z)/18:3(6Z,9Z,12Z)/O-18:0) (PMID 22342675); TG(16:1(9Z)/20:2n6/16:1(9Z)) (PMID 22342675); TG(16:1(9Z)/20:2n6/18:1(11Z)) (PMID 22342675); TG(16:1(9Z)/20:2n6/18:1(9Z)) (PMID 22342675); TG(16:1(9Z)/20:2n6/20:1(11Z)) (PMID 22342675); TG(16:1(9Z)/20:2n6/20:3(5Z,8Z,11Z)) (PMID 22342675); TG(16:1(9Z)/20:2n6/22:1(13Z)) (PMID 22342675); TG(16:1(9Z)/20:2n6/24:1(15Z)) (PMID 22342675); TG(16:1(9Z)/20:2n6/18:2(9Z,12Z)) (PMID 22342675); TG(16:1(9Z)/20:2n6/18:3(6Z,9Z,12Z)) (PMID 22342675); TG(16:1(9Z)/20:2n6/20:2n6) (PMID 22342675); TG(16:1(9Z)/20:2n6/20:3n6) (PMID 22342675); TG(16:1(9Z)/20:2n6/20:4(5Z,8Z,11Z,14Z)) (PMID 22342675); TG(16:1(9Z)/20:2n6/22:2(13Z,16Z)) (PMID 22342675); TG(16:1(9Z)/20:2n6/22:4(7Z,10Z,13Z,16Z)) (PMID 22342675); TG(16:1(9Z)/20:2n6/22:5(4Z,7Z,10Z,13Z,16Z)) (PMID 22342675); TG(16:1(9Z)/20:2n6/18:3(9Z,12Z,15Z)) (PMID 22342675); TG(16:1(9Z)/20:2n6/18:4(6Z,9Z,12Z,15Z)) (PMID 22342675); TG(16:1(9Z)/20:2n6/20:4(8Z,11Z,14Z,17Z)) (PMID 22342675); TG(16:1(9Z)/20:2n6/20:5(5Z,8Z,11Z,14Z,17Z)) (PMID 22342675); TG(16:1(9Z)/20:2n6/22:5(7Z,10Z,13Z,16Z,19Z)) (PMID 22342675); TG(16:1(9Z)/20:2n6/22:6(4Z,7Z,10Z,13Z,16Z,19Z)) (PMID 22342675); TG(16:1(9Z)/20:2n6/O-18:0) (PMID 22342675); TG(16:1(9Z)/20:3n6/16:1(9Z)) (PMID 22342675); TG(16:1(9Z)/20:3n6/18:1(11Z)) (PMID 22342675); TG(16:1(9Z)/20:3n6/18:1(9Z)) (PMID 22342675); TG(16:1(9Z)/20:3n6/20:1(11Z)) (PMID 22342675); TG(16:1(9Z)/20:3n6/20:3(5Z,8Z,11Z)) (PMID 22342675); TG(16:1(9Z)/20:3n6/22:1(13Z)) (PMID 22342675); TG(16:1(9Z)/20:3n6/24:1(15Z)) (PMID 22342675); TG(16:1(9Z)/20:3n6/18:2(9Z,12Z)) (PMID 22342675); TG(16:1(9Z)/20:3n6/18:3(6Z,9Z,12Z)) (PMID 22342675); TG(16:1(9Z)/20:3n6/20:2n6) (PMID 22342675); TG(16:1(9Z)/20:3n6/20:3n6) (PMID 22342675); TG(16:1(9Z)/20:3n6/20:4(5Z,8Z,11Z,14Z)) (PMID 22342675); TG(16:1(9Z)/20:3n6/22:2(13Z,16Z)) (PMID 22342675); TG(16:1(9Z)/20:3n6/22:4(7Z,10Z,13Z,16Z)) (PMID 22342675); TG(16:1(9Z)/20:3n6/22:5(4Z,7Z,10Z,13Z,16Z)) (PMID 22342675); TG(16:1(9Z)/20:3n6/18:3(9Z,12Z,15Z)) (PMID 22342675); TG(16:1(9Z)/20:3n6/18:4(6Z,9Z,12Z,15Z)) (PMID 22342675); TG(16:1(9Z)/20:3n6/20:4(8Z,11Z,14Z,17Z)) (PMID 22342675); TG(16:1(9Z)/20:3n6/20:5(5Z,8Z,11Z,14Z,17Z)) (PMID 22342675); TG(16:1(9Z)/20:3n6/22:5(7Z,10Z,13Z,16Z,19Z)) (PMID 22342675); TG(16:1(9Z)/20:3n6/22:6(4Z,7Z,10Z,13Z,16Z,19Z)) (PMID 22342675); TG(16:1(9Z)/20:3n6/O-18:0) (PMID 22342675); TG(16:1(9Z)/20:4(5Z,8Z,11Z,14Z)/16:1(9Z)) (PMID 22342675); TG(16:1(9Z)/20:4(5Z,8Z,11Z,14Z)/18:1(11Z)) (PMID 22342675); TG(16:1(9Z)/20:4(5Z,8Z,11Z,14Z)/18:1(9Z)) (PMID 22342675); TG(16:1(9Z)/20:4(5Z,8Z,11Z,14Z)/20:1(11Z)) (PMID 22342675); TG(16:1(9Z)/20:4(5Z,8Z,11Z,14Z)/20:3(5Z,8Z,11Z)) (PMID 22342675); TG(16:1(9Z)/20:4(5Z,8Z,11Z,14Z)/22:1(13Z)) (PMID 22342675); TG(16:1(9Z)/20:4(5Z,8Z,11Z,14Z)/24:1(15Z)) (PMID 22342675); TG(16:1(9Z)/20:4(5Z,8Z,11Z,14Z)/18:2(9Z,12Z)) (PMID 22342675); TG(16:1(9Z)/20:4(5Z,8Z,11Z,14Z)/18:3(6Z,9Z,12Z)) (PMID 22342675); TG(16:1(9Z)/20:4(5Z,8Z,11Z,14Z)/20:2n6) (PMID 22342675); TG(16:1(9Z)/20:4(5Z,8Z,11Z,14Z)/20:3n6) (PMID 22342675); TG(16:1(9Z)/20:4(5Z,8Z,11Z,14Z)/22:2(13Z,16Z)) (PMID 22342675); TG(16:1(9Z)/20:4(5Z,8Z,11Z,14Z)/22:4(7Z,10Z,13Z,16Z)) (PMID 22342675); TG(16:1(9Z)/20:4(5Z,8Z,11Z,14Z)/22:5(4Z,7Z,10Z,13Z,16Z)) (PMID 22342675); TG(16:1(9Z)/20:4(5Z,8Z,11Z,14Z)/18:3(9Z,12Z,15Z)) (PMID 22342675); TG(16:1(9Z)/20:4(5Z,8Z,11Z,14Z)/18:4(6Z,9Z,12Z,15Z)) (PMID 22342675); TG(16:1(9Z)/20:4(5Z,8Z,11Z,14Z)/20:4(8Z,11Z,14Z,17Z)) (PMID 22342675); TG(16:1(9Z)/20:4(5Z,8Z,11Z,14Z)/20:5(5Z,8Z,11Z,14Z,17Z)) (PMID 22342675); TG(16:1(9Z)/20:4(5Z,8Z,11Z,14Z)/22:5(7Z,10Z,13Z,16Z,19Z)) (PMID 22342675); TG(16:1(9Z)/20:4(5Z,8Z,11Z,14Z)/22:6(4Z,7Z,10Z,13Z,16Z,19Z)) (PMID 22342675); TG(16:1(9Z)/20:4(5Z,8Z,11Z,14Z)/O-18:0) (PMID 22342675); TG(16:1(9Z)/22:2(13Z,16Z)/16:1(9Z)) (PMID 22342675); TG(16:1(9Z)/22:2(13Z,16Z)/18:1(11Z)) (PMID 22342675); TG(16:1(9Z)/22:2(13Z,16Z)/18:1(9Z)) (PMID 22342675); TG(16:1(9Z)/22:2(13Z,16Z)/20:1(11Z)) (PMID 22342675); TG(16:1(9Z)/22:2(13Z,16Z)/20:3(5Z,8Z,11Z)) (PMID 22342675); TG(16:1(9Z)/22:2(13Z,16Z)/22:1(13Z)) (PMID 22342675); TG(16:1(9Z)/22:2(13Z,16Z)/24:1(15Z)) (PMID 22342675); TG(16:1(9Z)/22:2(13Z,16Z)/18:2(9Z,12Z)) (PMID 22342675); TG(16:1(9Z)/22:2(13Z,16Z)/18:3(6Z,9Z,12Z)) (PMID 22342675); TG(16:1(9Z)/22:2(13Z,16Z)/20:2n6) (PMID 22342675); TG(16:1(9Z)/22:2(13Z,16Z)/20:3n6) (PMID 22342675); TG(16:1(9Z)/22:2(13Z,16Z)/20:4(5Z,8Z,11Z,14Z)) (PMID 22342675); TG(16:1(9Z)/22:2(13Z,16Z)/22:2(13Z,16Z)) (PMID 22342675); TG(16:1(9Z)/22:2(13Z,16Z)/22:4(7Z,10Z,13Z,16Z)) (PMID 22342675); TG(16:1(9Z)/22:2(13Z,16Z)/22:5(4Z,7Z,10Z,13Z,16Z)) (PMID 22342675); TG(16:1(9Z)/22:2(13Z,16Z)/18:3(9Z,12Z,15Z)) (PMID 22342675); TG(16:1(9Z)/22:2(13Z,16Z)/18:4(6Z,9Z,12Z,15Z)) (PMID 22342675); TG(16:1(9Z)/22:2(13Z,16Z)/20:4(8Z,11Z,14Z,17Z)) (PMID 22342675); TG(16:1(9Z)/22:2(13Z,16Z)/20:5(5Z,8Z,11Z,14Z,17Z)) (PMID 22342675); TG(16:1(9Z)/22:2(13Z,16Z)/22:5(7Z,10Z,13Z,16Z,19Z)) (PMID 22342675); TG(16:1(9Z)/22:2(13Z,16Z)/22:6(4Z,7Z,10Z,13Z,16Z,19Z)) (PMID 22342675); TG(16:1(9Z)/22:2(13Z,16Z)/O-18:0) (PMID 22342675); TG(16:1(9Z)/22:4(7Z,10Z,13Z,16Z)/16:1(9Z)) (PMID 22342675); TG(16:1(9Z)/22:4(7Z,10Z,13Z,16Z)/18:1(11Z)) (PMID 22342675); TG(16:1(9Z)/22:4(7Z,10Z,13Z,16Z)/18:1(9Z)) (PMID 22342675); TG(16:1(9Z)/22:4(7Z,10Z,13Z,16Z)/20:1(11Z)) (PMID 22342675); TG(16:1(9Z)/22:4(7Z,10Z,13Z,16Z)/20:3(5Z,8Z,11Z)) (PMID 22342675); TG(16:1(9Z)/22:4(7Z,10Z,13Z,16Z)/22:1(13Z)) (PMID 22342675); TG(16:1(9Z)/22:4(7Z,10Z,13Z,16Z)/24:1(15Z)) (PMID 22342675); TG(16:1(9Z)/22:4(7Z,10Z,13Z,16Z)/18:2(9Z,12Z)) (PMID 22342675); TG(16:1(9Z)/22:4(7Z,10Z,13Z,16Z)/18:3(6Z,9Z,12Z)) (PMID 22342675); TG(16:1(9Z)/22:4(7Z,10Z,13Z,16Z)/20:2n6) (PMID 22342675); TG(16:1(9Z)/22:4(7Z,10Z,13Z,16Z)/20:3n6) (PMID 22342675); TG(16:1(9Z)/22:4(7Z,10Z,13Z,16Z)/20:4(5Z,8Z,11Z,14Z)) (PMID 22342675); TG(16:1(9Z)/22:4(7Z,10Z,13Z,16Z)/22:2(13Z,16Z)) (PMID 22342675); TG(16:1(9Z)/22:4(7Z,10Z,13Z,16Z)/22:4(7Z,10Z,13Z,16Z)) (PMID 22342675); TG(16:1(9Z)/22:4(7Z,10Z,13Z,16Z)/22:5(4Z,7Z,10Z,13Z,16Z)) (PMID 22342675); TG(16:1(9Z)/22:4(7Z,10Z,13Z,16Z)/18:3(9Z,12Z,15Z)) (PMID 22342675); TG(16:1(9Z)/22:4(7Z,10Z,13Z,16Z)/18:4(6Z,9Z,12Z,15Z)) (PMID 22342675); TG(16:1(9Z)/22:4(7Z,10Z,13Z,16Z)/20:4(8Z,11Z,14Z,17Z)) (PMID 22342675); TG(16:1(9Z)/22:4(7Z,10Z,13Z,16Z)/20:5(5Z,8Z,11Z,14Z,17Z)) (PMID 22342675); TG(16:1(9Z)/22:4(7Z,10Z,13Z,16Z)/22:5(7Z,10Z,13Z,16Z,19Z)) (PMID 22342675); TG(16:1(9Z)/22:4(7Z,10Z,13Z,16Z)/22:6(4Z,7Z,10Z,13Z,16Z,19Z)) (PMID 22342675); TG(16:1(9Z)/22:4(7Z,10Z,13Z,16Z)/O-18:0) (PMID 22342675); TG(16:1(9Z)/22:5(4Z,7Z,10Z,13Z,16Z)/16:1(9Z)) (PMID 22342675); TG(16:1(9Z)/22:5(4Z,7Z,10Z,13Z,16Z)/18:1(11Z)) (PMID 22342675); TG(16:1(9Z)/22:5(4Z,7Z,10Z,13Z,16Z)/18:1(9Z)) (PMID 22342675); TG(16:1(9Z)/22:5(4Z,7Z,10Z,13Z,16Z)/20:1(11Z)) (PMID 22342675); TG(16:1(9Z)/22:5(4Z,7Z,10Z,13Z,16Z)/20:3(5Z,8Z,11Z)) (PMID 22342675); TG(16:1(9Z)/22:5(4Z,7Z,10Z,13Z,16Z)/22:1(13Z)) (PMID 22342675); TG(16:1(9Z)/22:5(4Z,7Z,10Z,13Z,16Z)/24:1(15Z)) (PMID 22342675); TG(16:1(9Z)/22:5(4Z,7Z,10Z,13Z,16Z)/18:2(9Z,12Z)) (PMID 22342675); TG(16:1(9Z)/22:5(4Z,7Z,10Z,13Z,16Z)/18:3(6Z,9Z,12Z)) (PMID 22342675); TG(16:1(9Z)/22:5(4Z,7Z,10Z,13Z,16Z)/20:2n6) (PMID 22342675); TG(16:1(9Z)/22:5(4Z,7Z,10Z,13Z,16Z)/20:3n6) (PMID 22342675); TG(16:1(9Z)/22:5(4Z,7Z,10Z,13Z,16Z)/20:4(5Z,8Z,11Z,14Z)) (PMID 22342675); TG(16:1(9Z)/22:5(4Z,7Z,10Z,13Z,16Z)/22:2(13Z,16Z)) (PMID 22342675); TG(16:1(9Z)/22:5(4Z,7Z,10Z,13Z,16Z)/22:4(7Z,10Z,13Z,16Z)) (PMID 22342675); TG(16:1(9Z)/22:5(4Z,7Z,10Z,13Z,16Z)/22:5(4Z,7Z,10Z,13Z,16Z)) (PMID 22342675); TG(16:1(9Z)/22:5(4Z,7Z,10Z,13Z,16Z)/18:3(9Z,12Z,15Z)) (PMID 22342675); TG(16:1(9Z)/22:5(4Z,7Z,10Z,13Z,16Z)/18:4(6Z,9Z,12Z,15Z)) (PMID 22342675); TG(16:1(9Z)/22:5(4Z,7Z,10Z,13Z,16Z)/20:4(8Z,11Z,14Z,17Z)) (PMID 22342675); TG(16:1(9Z)/22:5(4Z,7Z,10Z,13Z,16Z)/20:5(5Z,8Z,11Z,14Z,17Z)) (PMID 22342675); TG(16:1(9Z)/22:5(4Z,7Z,10Z,13Z,16Z)/22:5(7Z,10Z,13Z,16Z,19Z)) (PMID 22342675); TG(16:1(9Z)/22:5(4Z,7Z,10Z,13Z,16Z)/22:6(4Z,7Z,10Z,13Z,16Z,19Z)) (PMID 22342675); TG(16:1(9Z)/22:5(4Z,7Z,10Z,13Z,16Z)/O-18:0) (PMID 22342675); TG(16:1(9Z)/18:3(9Z,12Z,15Z)/16:1(9Z)) (PMID 22342675); TG(16:1(9Z)/18:3(9Z,12Z,15Z)/18:1(11Z)) (PMID 22342675); TG(16:1(9Z)/18:3(9Z,12Z,15Z)/18:1(9Z)) (PMID 22342675); TG(16:1(9Z)/18:3(9Z,12Z,15Z)/20:1(11Z)) (PMID 22342675); TG(16:1(9Z)/18:3(9Z,12Z,15Z)/20:3(5Z,8Z,11Z)) (PMID 22342675); TG(16:1(9Z)/18:3(9Z,12Z,15Z)/22:1(13Z)) (PMID 22342675); TG(16:1(9Z)/18:3(9Z,12Z,15Z)/24:1(15Z)) (PMID 22342675); TG(16:1(9Z)/18:3(9Z,12Z,15Z)/18:2(9Z,12Z)) (PMID 22342675); TG(16:1(9Z)/18:3(9Z,12Z,15Z)/18:3(6Z,9Z,12Z)) (PMID 22342675); TG(16:1(9Z)/18:3(9Z,12Z,15Z)/20:2n6) (PMID 22342675); TG(16:1(9Z)/18:3(9Z,12Z,15Z)/20:3n6) (PMID 22342675); TG(16:1(9Z)/18:3(9Z,12Z,15Z)/20:4(5Z,8Z,11Z,14Z)) (PMID 22342675); TG(16:1(9Z)/18:3(9Z,12Z,15Z)/22:2(13Z,16Z)) (PMID 22342675); TG(16:1(9Z)/18:3(9Z,12Z,15Z)/22:4(7Z,10Z,13Z,16Z)) (PMID 22342675); TG(16:1(9Z)/18:3(9Z,12Z,15Z)/22:5(4Z,7Z,10Z,13Z,16Z)) (PMID 22342675); TG(16:1(9Z)/18:3(9Z,12Z,15Z)/18:3(9Z,12Z,15Z)) (PMID 22342675); TG(16:1(9Z)/18:3(9Z,12Z,15Z)/18:4(6Z,9Z,12Z,15Z)) (PMID 22342675); TG(16:1(9Z)/18:3(9Z,12Z,15Z)/20:4(8Z,11Z,14Z,17Z)) (PMID 22342675); TG(16:1(9Z)/18:3(9Z,12Z,15Z)/20:5(5Z,8Z,11Z,14Z,17Z)) (PMID 22342675); TG(16:1(9Z)/18:3(9Z,12Z,15Z)/22:5(7Z,10Z,13Z,16Z,19Z)) (PMID 22342675); TG(16:1(9Z)/18:3(9Z,12Z,15Z)/22:6(4Z,7Z,10Z,13Z,16Z,19Z)) (PMID 22342675); TG(16:1(9Z)/18:3(9Z,12Z,15Z)/O-18:0) (PMID 22342675); TG(16:1(9Z)/18:4(6Z,9Z,12Z,15Z)/16:1(9Z)) (PMID 22342675); TG(16:1(9Z)/18:4(6Z,9Z,12Z,15Z)/18:1(11Z)) (PMID 22342675); TG(16:1(9Z)/18:4(6Z,9Z,12Z,15Z)/18:1(9Z)) (PMID 22342675); TG(16:1(9Z)/18:4(6Z,9Z,12Z,15Z)/20:1(11Z)) (PMID 22342675); TG(16:1(9Z)/18:4(6Z,9Z,12Z,15Z)/20:3(5Z,8Z,11Z)) (PMID 22342675); TG(16:1(9Z)/18:4(6Z,9Z,12Z,15Z)/22:1(13Z)) (PMID 22342675); TG(16:1(9Z)/18:4(6Z,9Z,12Z,15Z)/24:1(15Z)) (PMID 22342675); TG(16:1(9Z)/18:4(6Z,9Z,12Z,15Z)/18:2(9Z,12Z)) (PMID 22342675); TG(16:1(9Z)/18:4(6Z,9Z,12Z,15Z)/18:3(6Z,9Z,12Z)) (PMID 22342675); TG(16:1(9Z)/18:4(6Z,9Z,12Z,15Z)/20:2n6) (PMID 22342675); TG(16:1(9Z)/18:4(6Z,9Z,12Z,15Z)/20:3n6) (PMID 22342675); TG(16:1(9Z)/18:4(6Z,9Z,12Z,15Z)/20:4(5Z,8Z,11Z,14Z)) (PMID 22342675); TG(16:1(9Z)/18:4(6Z,9Z,12Z,15Z)/22:2(13Z,16Z)) (PMID 22342675); TG(16:1(9Z)/18:4(6Z,9Z,12Z,15Z)/22:4(7Z,10Z,13Z,16Z)) (PMID 22342675); TG(16:1(9Z)/18:4(6Z,9Z,12Z,15Z)/22:5(4Z,7Z,10Z,13Z,16Z)) (PMID 22342675); TG(16:1(9Z)/18:4(6Z,9Z,12Z,15Z)/18:3(9Z,12Z,15Z)) (PMID 22342675); TG(16:1(9Z)/18:4(6Z,9Z,12Z,15Z)/18:4(6Z,9Z,12Z,15Z)) (PMID 22342675); TG(16:1(9Z)/18:4(6Z,9Z,12Z,15Z)/20:4(8Z,11Z,14Z,17Z)) (PMID 22342675); TG(16:1(9Z)/18:4(6Z,9Z,12Z,15Z)/20:5(5Z,8Z,11Z,14Z,17Z)) (PMID 22342675); TG(16:1(9Z)/18:4(6Z,9Z,12Z,15Z)/22:5(7Z,10Z,13Z,16Z,19Z)) (PMID 22342675); TG(16:1(9Z)/18:4(6Z,9Z,12Z,15Z)/22:6(4Z,7Z,10Z,13Z,16Z,19Z)) (PMID 22342675); TG(16:1(9Z)/18:4(6Z,9Z,12Z,15Z)/O-18:0) (PMID 22342675); TG(16:1(9Z)/20:4(8Z,11Z,14Z,17Z)/16:1(9Z)) (PMID 22342675); TG(16:1(9Z)/20:4(8Z,11Z,14Z,17Z)/18:1(11Z)) (PMID 22342675); TG(16:1(9Z)/20:4(8Z,11Z,14Z,17Z)/18:1(9Z)) (PMID 22342675); TG(16:1(9Z)/20:4(8Z,11Z,14Z,17Z)/20:1(11Z)) (PMID 22342675); TG(16:1(9Z)/20:4(8Z,11Z,14Z,17Z)/20:3(5Z,8Z,11Z)) (PMID 22342675); TG(16:1(9Z)/20:4(8Z,11Z,14Z,17Z)/22:1(13Z)) (PMID 22342675); TG(16:1(9Z)/20:4(8Z,11Z,14Z,17Z)/24:1(15Z)) (PMID 22342675); TG(16:1(9Z)/20:4(8Z,11Z,14Z,17Z)/18:2(9Z,12Z)) (PMID 22342675); TG(16:1(9Z)/20:4(8Z,11Z,14Z,17Z)/18:3(6Z,9Z,12Z)) (PMID 22342675); TG(16:1(9Z)/20:4(8Z,11Z,14Z,17Z)/20:2n6) (PMID 22342675); TG(16:1(9Z)/20:4(8Z,11Z,14Z,17Z)/20:3n6) (PMID 22342675); TG(16:1(9Z)/20:4(8Z,11Z,14Z,17Z)/20:4(5Z,8Z,11Z,14Z)) (PMID 22342675); TG(16:1(9Z)/20:4(8Z,11Z,14Z,17Z)/22:2(13Z,16Z)) (PMID 22342675)

Protein: Apolipoprotein B-100 (gene APOB, UniProt P04114, HMDBP02081, locus 2p24-p23); also called Apo B-100, Apo B-48, Apolipoprotein B-48 (part 16 of 36)